# Cardiolipin Biosynthesis CL(i-12:0/a-17:0/i-14:0/a-13:0) (SMP0050236, PW051144)

Organism: Homo sapiens
Category: Disease

## Summary
Cardiolipin (CL) is an important component of the inner mitochondrial membrane where it constitutes about 20% of the total lipid composition. It is essential for the optimal function of numerous enzymes that are involved in mitochondrial energy metabolism. (Wikipedia) Cardiolipin biosynthesis occurs mainly in the mitochondria, but there also exists an alternative synthesis route for CDP-diacylglycerol that takes place in the endoplasmic reticulum. This second route may supplement this pathway. All membrane-localized enzymes are coloured dark green in the image. First, dihydroxyacetone phosphate (or glycerone phosphate) from glycolysis is used by the cytosolic enzyme glycerol-3-phosphate dehydrogenase [NAD(+)] to synthesize sn-glycerol 3-phosphate. Second, the mitochondrial outer membrane enzyme glycerol-3-phosphate acyltransferase esterifies an acyl-group to the sn-1 position of sn-glycerol 3-phosphate to form 1-acyl-sn-glycerol 3-phosphate (lysophosphatidic acid or LPA). Third, the enzyme 1-acyl-sn-glycerol-3-phosphate acyltransferase converts LPA into phosphatidic acid (PA or 1,2-diacyl-sn-glycerol 3-phosphate) by esterifying an acyl-group to the sn-2 position of the glycerol backbone. PA is then transferred to the inner mitochondrial membrane to continue cardiolipin synthesis. Fourth, magnesium-dependent phosphatidate cytidylyltransferase catalyzes the conversion of PA into CDP-diacylglycerol. Fifth, CDP-diacylglycerol--glycerol-3-phosphate 3-phosphatidyltransferase synthesizes phosphatidylglycerophosphate (PGP). Sixth, phosphatidylglycerophosphatase and protein-tyrosine phosphatase dephosphorylates PGP to form phosphatidylglycerol (PG). Last, cardiolipin synthase catalyzes the synthesis of cardiolipin by transferring a phosphatidyl group from a second CDP-diacylglycerol to PG. It requires a divalent metal cation cofactor. Newly synthesized cardiolipins undergo remodeling, a process carried out by the enzyme tafazzin. A mutated tafazzin gene disrupts this post-synthetic remodeling and causes Barth syndrome (BTHS), an X-linked human disease (PMID: 16973164). BTHS patients seem to lack acyl specificity and consequently, many potential cardiolipin species can exist (PMID: 16226238).

## Proteins
Phosphatidate cytidylyltransferase 2 (CDS2, O95674); Cardiolipin synthase (CRLS1, Q9UJA2); CDP-diacylglycerol--glycerol-3-phosphate 3-phosphatidyltransferase, mitochondrial (PGS1, Q32NB8); Glycerol-3-phosphate acyltransferase 1, mitochondrial (GPAM, Q9HCL2); Glycerol-3-phosphate dehydrogenase [NAD(+)], cytoplasmic (GPD1, P21695); Phosphatidylglycerophosphatase and protein-tyrosine phosphatase 1 (PTPMT1, Q8WUK0); 1-acyl-sn-glycerol-3-phosphate acyltransferase epsilon (AGPAT5, Q9NUQ2)

## Metabolites
Anteisoheptadecanoyl-CoA; CDP-DG(i-12:0/a-17:0); CDP-DG(i-14:0/a-13:0); CL(i-12:0/a-17:0/i-14:0/a-13:0); Coenzyme A; Cytidine monophosphate; Cytidine triphosphate; Dihydroxyacetone phosphate; Glycerol 3-phosphate; Hydrogen Ion; Isododecanoyl-CoA; LPA(i-12:0/0:0); NAD; NADH; PA(i-12:0/a-17:0); PG(i-12:0/a-17:0); PGP(i-12:0/a-17:0); Phosphate; Pyrophosphate; Water

## Reactions and transport
1. NADH + Dihydroxyacetone phosphate + Hydrogen Ion => NAD + Glycerol 3-phosphate; catalyst: Glycerol-3-phosphate dehydrogenase [NAD(+)], cytoplasmic (GPD1)
2. Isododecanoyl-CoA + Glycerol 3-phosphate => Coenzyme A + LPA(i-12:0/0:0); catalyst: Glycerol-3-phosphate acyltransferase 1, mitochondrial (GPAM)
3. LPA(i-12:0/0:0) + Anteisoheptadecanoyl-CoA => Coenzyme A + PA(i-12:0/a-17:0); catalyst: 1-acyl-sn-glycerol-3-phosphate acyltransferase epsilon (AGPAT5)
4. Cytidine triphosphate + PA(i-12:0/a-17:0) => CDP-DG(i-12:0/a-17:0) + Pyrophosphate; catalyst: Phosphatidate cytidylyltransferase 2 (CDS2); EC 2.7.7.41
5. CDP-DG(i-12:0/a-17:0) + Glycerol 3-phosphate => Cytidine monophosphate + PGP(i-12:0/a-17:0); catalyst: CDP-diacylglycerol--glycerol-3-phosphate 3-phosphatidyltransferase, mitochondrial (PGS1); EC 2.7.8.5
6. Water + PGP(i-12:0/a-17:0) => Phosphate + PG(i-12:0/a-17:0); catalyst: Phosphatidylglycerophosphatase and protein-tyrosine phosphatase 1 (PTPMT1)
7. CDP-DG(i-14:0/a-13:0) + PG(i-12:0/a-17:0) => CL(i-12:0/a-17:0/i-14:0/a-13:0) + Cytidine monophosphate; catalyst: Cardiolipin synthase (CRLS1)

## Linked pathways
Glycolysis via Dihydroxyacetone phosphate

## References
PMID 16678169, PMID 21173190, PMID 22409430, PMID 18238778, PMID 16460752, PMID 24549054, PMID 7772607, PMID 14702039, PMID 17974005